One subsystem of Model Exported from COBRA Toolbox (hongzhonglu/yeast_GEM_multi_omics_analysis), a genome-scale metabolic model of Saccharomyces cerevisiae S288C: 3 reactions and 4 genes.

- 6-(N-acetyl-alpha-D-glucosaminyl)-1-phosphatidyl-1D-myo-inositol + H2O ⇌ 6-(alpha-D-glucosaminyl)-1-phosphatidyl-1D-myo-inositol + acetate + H+ in the cytoplasm. GPI-anchor assembly, step 2, encoded by GPI12. alternative MetaNetX ID MNXR95258 (PR #220) | KEGG ID curated (PR #220)
- 6-O-{alpha-D-mannosyl-(1->6)-2-O-[(2-aminoethyl)phosphoryl]-alpha-D-mannosyl-(1->4)-alpha-D-glucosaminyl}-O-acyl-1-phosphatidyl-1D-myo-inositol + dolichyl D-mannosyl phosphate ⇌ 6-O-{alpha-D-mannosyl-(1->2)-alpha-D-mannosyl-(1->6)-2-O-[(2-aminoethyl)phosphoryl]-alpha-D-mannosyl-(1->4)-alpha-D-glucosaminyl}-O-acyl-1-phosphatidyl-1D-myo-inositol in the cytoplasm. GPI-anchor assembly, step 8, encoded by GPI10.
- 6-O-{alpha-D-mannosyl-(1->2)-alpha-D-mannosyl-(1->6)-2-O-[(2-aminoethyl)phosphoryl]-alpha-D-mannosyl-(1->4)-alpha-D-glucosaminyl}-O-acyl-1-phosphatidyl-1D-myo-inositol + phosphatidylethanolamine backbone ⇌ 6-[6-(2-aminoethylphosphoryl)-alpha-mannosyl-(1->6)-2-(2-aminoethylphosphoryl)-alpha-mannosyl-(1->6)-alpha-2-(2-aminoethylphosphoryl)mannosyl-(1->4)-alpha-glucosaminyl]-O-acyl-1-phosphatidyl-1D-myo-inositol + diglyceride backbone in the cytoplasm. GPI-anchor assembly, step 9, encoded by GPI11 or GPI13.

Subsystem: Glycosylphosphatidylinositol (gpi)-anchor biosynthesis